Glycerophospholipid metabolism in Streptococcus parasanguinis
Subsystem of Streptococcus_parasanguinis (ChildrenGutMicrobialGEMs), a genome-scale metabolic model of Streptococcus parasanguinis. It holds 4 reactions.

reaction | equation | compartment | EC | gene rule | PMID
rxn00612: sn-Glycerol-3-phosphate:NADP+ 2-oxidoreductase | NADP + Glycerol-3-phosphate <=> H+ + NADPH + Glycerone-phosphate | cytosol | 1.1.1.261 | - | -
rxn00611: sn-Glycerol-3-phosphate:NAD+ 2-oxidoreductase | NAD + Glycerol-3-phosphate <=> H+ + NADH + Glycerone-phosphate | cytosol | 1.1.1.261 | - | -
rxn00621: CTP:sn-glycerol-3-phosphate cytidylyltransferase | CTP + Glycerol-3-phosphate => PPi + CDPglycerol | cytosol | 2.7.7.39 | unknown gene | -
rxn01073: sn-Glycero-3-phosphoethanolamine glycerophosphohydrolase | Glycerol-3-phosphate + Aminoethanol => H2O + Glycerophosphoethanolamine | cytosol | 3.1.4.2 | unknown gene | -